Gut microbiome atlas model msp_0388: Streptomycin biosynthesis
Organism: Faecalibacterium prausnitzii 3 (metagenomic species pangenome msp_0388)
7 reactions.
The model file names no subsystems; reactions are grouped by the subsystem or pathway that their identifiers have in BiGG, VMH, KEGG or MetaCyc, so a group may be only a fragment of its pathway.

1. ATP:D-glucose 6-phosphotransferase (rxn00216), EC 2.7.1.1, 2.7.1.2
   ATP + D-Glucose -> ADP + D-glucose-6-phosphate  (cytosol)

2. myo-Inositol:NAD+ 2-oxidoreductase (rxn00879), EC 1.1.1.18
   NADH + H+ + 2-Inosose -> NAD + L-Inositol  (cytosol)

3. 1D-myo-Inositol 3-phosphate phosphahydrolase (rxn00883), EC 3.1.3.25
   H2O + Inositol 3-phosphate -> Phosphate + H+ + L-Inositol  (cytosol)

4. dTTP:alpha-D-glucose-1-phosphate thymidylyltransferase (rxn01675), EC 2.7.7.24, 2.7.7.33
   Glucose-1-phosphate + TTP <-> PPi + dTDPglucose  (cytosol)

5. dTDPglucose 4,6-hydro-lyase (rxn01997), EC 4.2.1.46
   dTDPglucose -> H2O + dTDP-4-oxo-6-deoxy-D-glucose  (cytosol)

6. dTDP-4-dehydro-6-deoxy-D-glucose 3,5-epimerase (rxn02000), EC 5.1.3.13
   dTDP-4-oxo-6-deoxy-D-glucose <-> dTDP-4-oxo-L-rhamnose  (cytosol)

7. dTDP-6-deoxy-L-mannose:NADP+ 4-oxidoreductase (rxn02003), EC 1.1.1.133
   NADPH + H+ + dTDP-4-oxo-L-rhamnose -> NADP + dTDP-rhamnose  (cytosol)